AGORA2 Streptococcus mutans SM4: Purine synthesis
Organism: Streptococcus mutans SM4
11 reactions and 11 genes.

1. adenylsuccinate lyase (ADSL1r), EC 4.3.2.2
   N6-(1,2-Dicarboxyethyl)-AMP <=> AMP + Fumarate  (cytosol)
   Genes: (WP_002293467.1 or SMU97_RS03280) or (SMU97_RS03280 or WP_002293467.1)

2. adenylosuccinate lyase (ADSL2r), EC 4.3.2.2
   (S)-2-[5-Amino-1-(5-phospho-D-ribosyl)imidazole-4-carboxamido]succinate <=> 5-Amino-1-(5-Phospho-D-ribosyl)imidazole-4-carboxamide + Fumarate  (cytosol)
   Genes: (SMU97_RS03280 or WP_002293467.1) or (SMU97_RS03280 or WP_002293467.1)

3. Phosphoribosylaminoimidazolecarboxamide Formyltransferase (AICART), EC 2.1.2.3
   10-Formyltetrahydrofolate + 5-Amino-1-(5-Phospho-D-ribosyl)imidazole-4-carboxamide <=> 5-Formamido-1-(5-phospho-D-ribosyl)imidazole-4-carboxamide + 5,6,7,8-Tetrahydrofolate  (cytosol)
   Genes: 857109.3.1155_12.peg

4. IMP Cyclohydrolase (IMPC), EC 2.1.2.3, 3.5.4.10
   H2O + IMP <=> 5-Formamido-1-(5-phospho-D-ribosyl)imidazole-4-carboxamide  (cytosol)
   Genes: 857109.3.1155_12.peg

5. Glutamine Phosphoribosyldiphosphate Amidotransferase (GLUPRT), EC 2.4.2.14
   L-glutamine + H2O + 5-Phospho-alpha-D-ribose 1-diphosphate => L-glutamate + Diphosphate + 5-Phospho-beta-D-ribosylamine  (cytosol)
   Genes: 857109.3.1151.peg

6. phosphoribosylglycinamide synthetase (PRAGS), EC 6.3.4.13
   ATP + Glycine + 5-Phospho-beta-D-ribosylamine => ADP + N1-(5-Phospho-D-ribosyl)glycinamide + H+ + phosphate  (cytosol)
   Genes: 857109.3.1258.peg

7. phosphoribosylglycinamide formyltransferase, irreversible (GARFTi), EC 2.1.2.2
   10-Formyltetrahydrofolate + N1-(5-Phospho-D-ribosyl)glycinamide => N2-Formyl-N1-(5-phospho-D-ribosyl)glycinamide + H+ + 5,6,7,8-Tetrahydrofolate  (cytosol)
   Genes: 857109.3.1153_3.peg

8. Phosphoribosylformylglycinamidine Synthase (PRFGS), EC 6.3.5.3
   ATP + N2-Formyl-N1-(5-phospho-D-ribosyl)glycinamide + L-glutamine + H2O => ADP + 2-(Formamido)-N1-(5-phospho-D-ribosyl)acetamidine + L-glutamate + H+ + phosphate  (cytosol)
   Genes: 857109.3.1149_5_6.peg or 857109.3.1149_5_6.peg

9. phosphoribosylaminoimidazole synthase (PRAIS), EC 6.3.3.1
   ATP + 2-(Formamido)-N1-(5-phospho-D-ribosyl)acetamidine => ADP + 5-amino-1-(5-phospho-D-ribosyl)imidazole + 2 H+ + phosphate  (cytosol)
   Genes: 857109.3.1152_8.peg

10. Phosphoribosylaminoimidazole carboxylase (AIRC4), EC 4.1.1.21
   5-amino-1-(5-phospho-D-ribosyl)imidazole + ATP + Bicarbonate => 5-amino-1-(5-phospho-D-ribosyl)imidazole-4-carboxylate + ADP + H+ + phosphate  (cytosol)
   Genes: 857109.3.1260_22.peg or 857109.3.1261_9.peg

11. phosphoribosylaminoimidazolesuccinocarboxamide synthase (PRASCSi), EC 6.3.2.6
   5-amino-1-(5-phospho-D-ribosyl)imidazole-4-carboxylate + L-aspartate + ATP => (S)-2-[5-Amino-1-(5-phospho-D-ribosyl)imidazole-4-carboxamido]succinate + ADP + H+ + phosphate  (cytosol)
   Genes: 857109.3.1148_10.peg

Genes: WP_002293467.1, SMU97_RS03280, 857109.3.1155_12.peg, 857109.3.1260_22.peg, 857109.3.1261_9.peg, 857109.3.1153_3.peg, 857109.3.1151.peg, 857109.3.1258.peg, 857109.3.1152_8.peg, 857109.3.1148_10.peg, 857109.3.1149_5_6.peg